One subsystem of AGORA2 Escherichia coli p0305293 8, a genome-scale metabolic model of Escherichia coli p0305293 8, version 2.01: 5 reactions and 3 genes.

1. Propanoate:CoA ligase (AMP-forming) irreversible
   ATP + proton + Propionate => Propinol adenylate + Diphosphate  (cytosol)
   Genes: ECP03052938_RS24250

2. Propinol Adenylate:Coa Ligase (AMP-Forming) Ec:6.2.1.17 Ec:6.2.1.1
   Propinol adenylate + Coenzyme A <=> AMP + proton + Propanoyl-CoA  (cytosol)
   Genes: ECP03052938_RS24250

3. ATP:(R)-Glycerate 3-Phosphotransferase Ec:2.7.1.31
   ATP + D-glycerate => 3-Phospho-D-glycerate + ADP + proton  (cytosol)
   Genes: ECP03052938_RS04685

4. Isocitrate:NADP+ Oxidoreductase (Decarboxylating) Ec:1.1.1.42
   Isocitrate + Nicotinamide adenine dinucleotide phosphate <=> oxalatosuccinate(3-) + proton + Nicotinamide adenine dinucleotide phosphate - reduced  (cytosol)
   Genes: ECP03052938_RS08315

5. Oxalosuccinate:NADP+ Oxidoreductase (Decarboxylating) Ec:1.1.1.42
   oxalatosuccinate(3-) + proton => 2-Oxoglutarate + Carbon dioxide  (cytosol)
   Genes: ECP03052938_RS08315

Genes: ECP03052938_RS08315, ECP03052938_RS24250, ECP03052938_RS04685

Subsystem: Unassigned